# Metabolic pathways - Arthrobacter jinronghuae (part 4 of 7)
KEGG pathway ajr01100
Organism: Arthrobacter jinronghuae (Prokaryotes > Bacteria > Actinomycetota > Arthrobacter)
Projected from a reference pathway through KEGG orthologs, so not all of it need apply to this organism.
Only part of this genome's gene assignments is listed here.

[Phenylalanine biosynthesis, chorismate => phenylpyruvate => phenylalanine (module M00024, partly present)]
(3) Phenylpyruvate <=> L-Phenylalanine. L-Phenylalanine + 2-Oxoglutarate <=> Phenylpyruvate + L-Glutamate (R00694, EC 2.6.1.1, 2.6.1.9). Catalysed by aspartate aminotransferase: N2K98_06035, N2K98_13535; histidinol-phosphate aminotransferase: N2K98_06240, N2K98_16500.

[Tyrosine biosynthesis, chorismate => HPP => tyrosine (module M00025, partly present)]
(1) Chorismate <=> Prephenate. Reaction R01715 (N2K98_12350), as in step 1 of module M00024.
(2) Prephenate <=> 3-(4-Hydroxyphenyl)pyruvate. Prephenate + NAD+ <=> 3-(4-Hydroxyphenyl)pyruvate + CO2 + NADH + H+ (R01728, EC 1.3.1.12). Catalysed by prephenate dehydrogenase: N2K98_06620.
(3) 3-(4-Hydroxyphenyl)pyruvate <=> L-Tyrosine. L-Tyrosine + 2-Oxoglutarate <=> 3-(4-Hydroxyphenyl)pyruvate + L-Glutamate (R00734, EC 2.6.1.1, 2.6.1.9). Catalysed by aspartate aminotransferase: N2K98_06035, N2K98_13535; histidinol-phosphate aminotransferase: N2K98_06240, N2K98_16500.

[Histidine degradation, histidine => N-formiminoglutamate => glutamate (module M00045, partly present)]
(1) L-Histidine <=> Urocanate. L-Histidine <=> Urocanate + Ammonia (R01168, EC 4.3.1.3). Catalysed by histidine ammonia-lyase: hutH (N2K98_05290).
(2) Urocanate <=> 4-Imidazolone-5-propanoate. 4-Imidazolone-5-propanoate <=> Urocanate + H2O (R02914, EC 4.2.1.49). Catalysed by urocanate hydratase: N2K98_05300.
(3) 4-Imidazolone-5-propanoate <=> N-Formimino-L-glutamate. 4-Imidazolone-5-propanoate + H2O <=> N-Formimino-L-glutamate (R02288, EC 3.5.2.7). Catalysed by imidazolonepropionase: hutI (N2K98_05315).
(4) N-Formimino-L-glutamate <=> N-Formyl-L-glutamate. Reaction R02286.
(5) N-Formyl-L-glutamate <=> L-Glutamate. Reaction R00525.

[Homoprotocatechuate degradation, homoprotocatechuate => 2-oxohept-3-enedioate (module M00533, partly present)]
(1) 3,4-Dihydroxyphenylacetate <=> 2-Hydroxy-5-carboxymethylmuconate semialdehyde. Reaction R03303.
(2) 2-Hydroxy-5-carboxymethylmuconate semialdehyde <=> 5-Carboxymethyl-2-hydroxymuconate. 2-Hydroxy-5-carboxymethylmuconate semialdehyde + NAD+ + H2O <=> 5-Carboxymethyl-2-hydroxymuconate + NADH + H+ (R04418, EC 1.2.1.60). Catalysed by 5-carboxymethyl-2-hydroxymuconic-semialdehyde dehydrogenase: hpaE (N2K98_15885).
(3) 5-Carboxymethyl-2-hydroxymuconate <=> 5-Carboxy-2-oxohept-3-enedioate. Reaction R04379.
(4) 5-Carboxy-2-oxohept-3-enedioate <=> 2-Hydroxyhepta-2,4-dienedioate. 5-Carboxy-2-oxohept-3-enedioate <=> 2-Hydroxyhepta-2,4-dienedioate + CO2 (R04380, EC 4.1.1.68). Catalysed by 5-oxopent-3-ene-1,2,5-tricarboxylate decarboxylase / 2-hydroxyhepta-2,4-diene-1,7-dioate isomerase: N2K98_15895.
(5) 2-Hydroxyhepta-2,4-dienedioate <=> 2-Oxohept-3-enedioate. 2-Oxohept-3-enedioate <=> 2-Hydroxyhepta-2,4-dienedioate (R04134, EC 5.3.3.-). Catalysed by 5-oxopent-3-ene-1,2,5-tricarboxylate decarboxylase / 2-hydroxyhepta-2,4-diene-1,7-dioate isomerase: N2K98_15895.

[Isoleucine biosynthesis, pyruvate => 2-oxobutanoate (module M00535, partly present)]
(1) Pyruvate <=> (R)-2-Methylmalate. Reaction R07399.
(2) (R)-2-Methylmalate <=> 2-Methylmaleate. (R)-2-Methylmalate <=> 2-Methylmaleate + H2O (R03896, EC 4.2.1.35). Catalysed by 3-isopropylmalate/(R)-2-methylmalate dehydratase large subunit: leuC; 3-isopropylmalate/(R)-2-methylmalate dehydratase small subunit: leuD.
(3) 2-Methylmaleate <=> D-erythro-3-Methylmalate. 2-Methylmaleate + H2O <=> D-erythro-3-Methylmalate (R03898, EC 4.2.1.35). Catalysed by 3-isopropylmalate/(R)-2-methylmalate dehydratase large subunit: leuC; 3-isopropylmalate/(R)-2-methylmalate dehydratase small subunit: leuD.
(4) D-erythro-3-Methylmalate <=> 2-Oxobutanoate. 2-Oxobutanoate + CO2 + NADH + H+ <=> D-erythro-3-Methylmalate + NAD+ (R00994, EC 1.1.1.85). Catalysed by 3-isopropylmalate dehydrogenase: N2K98_11300.

[Galactofuranan biosynthesis, decaprenyl phosphate + UDP-GlcNAc (+ dTDP-Rha/UDP-Galf) => GL-5 (module M00888, partly present)]
(1) Decaprenol phosphate + UDP-N-acetyl-D-glucosamine <=> GlcNAc-pyrophosphoryldecaprenol. Reaction R12075.
(2) GlcNAc-pyrophosphoryldecaprenol + dTDP-L-rhamnose <=> Rhamnosyl-N-acetyl-glucosaminyl-decaprenyl diphosphate. Reaction R12077.
(3) Rhamnosyl-N-acetyl-glucosaminyl-decaprenyl diphosphate + UDP-alpha-D-galactofuranose <=> Glycolipid 3. UDP-alpha-D-galactofuranose + Rhamnosyl-N-acetyl-glucosaminyl-decaprenyl diphosphate <=> UDP + Glycolipid 3 (R12078, EC 2.4.1.287). Catalysed by rhamnopyranosyl-N-acetylglucosaminyl-diphospho-decaprenol beta-1,3/1,4-galactofuranosyltransferase: N2K98_11735.
(4) Glycolipid 3 <=> Glycolipid 4. UDP-alpha-D-galactofuranose + Glycolipid 3 <=> UDP + Glycolipid 4 (R12079, EC 2.4.1.287). Catalysed by rhamnopyranosyl-N-acetylglucosaminyl-diphospho-decaprenol beta-1,3/1,4-galactofuranosyltransferase: N2K98_11735.
(5) Glycolipid 4 <=> Glycolipid 5. UDP-alpha-D-galactofuranose + Glycolipid 4 <=> UDP + Glycolipid 5 (R12080, EC 2.4.1.288). Catalysed by galactofuranosylgalactofuranosylrhamnosyl-N-acetylglucosaminyl-diphospho-decaprenol beta-1,5/1,6-galactofuranosyltransferase: N2K98_07365, N2K98_12210.

[Dissimilatory nitrate reduction, nitrate => ammonia (module M00530, partly present)]
(1) Nitrate <=> Nitrite. Nitrite + Acceptor + H2O <=> Nitrate + Reduced acceptor (R00798, EC 1.7.99.-). Catalysed by nitrate reductase / nitrite oxidoreductase, alpha subunit: N2K98_14220; nitrate reductase / nitrite oxidoreductase, beta subunit: narH (N2K98_14215); nitrate reductase gamma subunit: narI (N2K98_14205). Alternatively: Nitrate + Hydroquinone <=> Nitrite + Quinone + H2O (R09497, EC 1.7.5.1). Catalysed by nitrate reductase / nitrite oxidoreductase, alpha subunit: N2K98_14220; nitrate reductase / nitrite oxidoreductase, beta subunit: narH; nitrate reductase gamma subunit: narI.
(2) Nitrite <=> Ammonia. Reaction R00787 or R05712.

[Glycogen degradation, glycogen => glucose-6P (module M00855, partly present)]
(1) Starch <=> D-Glucose 1-phosphate. Starch + Orthophosphate <=> Amylose + D-Glucose 1-phosphate (R02111, EC 2.4.1.1). Catalysed by glycogen phosphorylase: glgP (N2K98_02335); 4-alpha-glucanotransferase: malQ (N2K98_15230).
(2) D-Glucose 1-phosphate <=> D-Glucose 6-phosphate (R08639, EC 5.4.2.2). Catalysed by phosphoglucomutase: pgm.

[Guanine ribonucleotide degradation, GMP => Urate (module M00959, partly present)]
(1) GMP <=> Guanosine. GMP + H2O <=> Guanosine + Orthophosphate (R01227, EC 3.1.3.5). Catalysed by 5'-nucleotidase: N2K98_00840.
(2) Guanosine <=> Guanine. Guanosine + Orthophosphate <=> Guanine + alpha-D-Ribose 1-phosphate (R02147, EC 2.4.2.1). Catalysed by purine-nucleoside phosphorylase: N2K98_04995; purine-nucleoside/S-methyl-5'-thioadenosine phosphorylase / adenosine deaminase: N2K98_06865.
(3) Guanine <=> Xanthine. Reaction R01676.
(4) Xanthine <=> Urate. Reaction R02103 or R02107.

[GDP-DDmanHep biosynthesis, sedoheptulose-7P => GDP-DDmanHep (module M01028, partly present)]
(1) Sedoheptulose 7-phosphate <=> D-glycero-alpha-D-manno-Heptose 7-phosphate (R09769, EC 5.3.1.28). Catalysed by D-sedoheptulose 7-phosphate isomerase: N2K98_16785.
(2) D-glycero-alpha-D-manno-Heptose 7-phosphate <=> D-glycero-alpha-D-manno-Heptose 1,7-bisphosphate. Reaction R09770.
(3) D-glycero-alpha-D-manno-Heptose 1,7-bisphosphate <=> D-glycero-alpha-D-manno-Heptose 1-phosphate. D-glycero-alpha-D-manno-Heptose 1,7-bisphosphate + H2O <=> D-glycero-alpha-D-manno-Heptose 1-phosphate + Orthophosphate (R09771, EC 3.1.3.83). Catalysed by D-glycero-D-manno-heptose 1,7-bisphosphate phosphatase: N2K98_16765.
(4) D-glycero-alpha-D-manno-Heptose 1-phosphate <=> GDP-D-glycero-alpha-D-manno-heptose. Reaction R09772.

[Further reactions]
  Acetoacetyl-[acp] <=> (3R)-3-Hydroxybutanoyl-[acyl-carrier protein]. (3R)-3-Hydroxybutanoyl-[acyl-carrier protein] + NADP+ <=> Acetoacetyl-[acp] + NADPH + H+ (R04533, EC 1.1.1.100). Catalysed by 3-oxoacyl-[acyl-carrier protein] reductase: N2K98_01130, N2K98_02610, N2K98_08170, N2K98_09085, N2K98_09180, N2K98_10960, fabG (N2K98_11860), N2K98_16115.
  Butyryl-[acp] + Malonyl-[acyl-carrier protein] <=> 3-Oxohexanoyl-[acp]. Butyryl-[acp] + Malonyl-[acyl-carrier protein] <=> 3-Oxohexanoyl-[acp] + CO2 + Acyl-carrier protein (R04952, EC 2.3.1.179). Catalysed by 3-oxoacyl-[acyl-carrier-protein] synthase II: fabF.
  3-Oxohexanoyl-[acp] <=> (3R)-3-Hydroxyhexanoyl-[acyl-carrier protein]. (3R)-3-Hydroxyhexanoyl-[acyl-carrier protein] + NADP+ <=> 3-Oxohexanoyl-[acp] + NADPH + H+ (R04953, EC 1.1.1.100). Catalysed by 3-oxoacyl-[acyl-carrier protein] reductase: N2K98_01130, N2K98_02610, N2K98_08170, N2K98_09085, N2K98_09180, N2K98_10960, fabG, N2K98_16115.
  Hexanoyl-[acp] + Malonyl-[acyl-carrier protein] <=> 3-Oxooctanoyl-[acp]. Hexanoyl-[acp] + Malonyl-[acyl-carrier protein] <=> 3-Oxooctanoyl-[acp] + CO2 + Acyl-carrier protein (R04957, EC 2.3.1.179). Catalysed by 3-oxoacyl-[acyl-carrier-protein] synthase II: fabF.
  3-Oxooctanoyl-[acp] <=> (3R)-3-Hydroxyoctanoyl-[acyl-carrier protein]. (3R)-3-Hydroxyoctanoyl-[acyl-carrier protein] + NADP+ <=> 3-Oxooctanoyl-[acp] + NADPH + H+ (R04536, EC 1.1.1.100). Catalysed by 3-oxoacyl-[acyl-carrier protein] reductase: N2K98_01130, N2K98_02610, N2K98_08170, N2K98_09085, N2K98_09180, N2K98_10960, fabG, N2K98_16115.
  Octanoyl-[acp] + Malonyl-[acyl-carrier protein] <=> 3-Oxodecanoyl-[acp]. Octanoyl-[acp] + Malonyl-[acyl-carrier protein] <=> 3-Oxodecanoyl-[acp] + CO2 + Acyl-carrier protein (R04960, EC 2.3.1.179). Catalysed by 3-oxoacyl-[acyl-carrier-protein] synthase II: fabF.
  3-Oxodecanoyl-[acp] <=> (3R)-3-Hydroxydecanoyl-[acyl-carrier protein]. (3R)-3-Hydroxydecanoyl-[acyl-carrier protein] + NADP+ <=> 3-Oxodecanoyl-[acp] + NADPH (R04534, EC 1.1.1.100). Catalysed by 3-oxoacyl-[acyl-carrier protein] reductase: N2K98_01130, N2K98_02610, N2K98_08170, N2K98_09085, N2K98_09180, N2K98_10960, fabG, N2K98_16115.
  Decanoyl-[acp] + Malonyl-[acyl-carrier protein] <=> 3-Oxododecanoyl-[acp]. Decanoyl-[acp] + Malonyl-[acyl-carrier protein] <=> 3-Oxododecanoyl-[acp] + CO2 + Acyl-carrier protein (R04963, EC 2.3.1.179). Catalysed by 3-oxoacyl-[acyl-carrier-protein] synthase II: fabF.
  3-Oxododecanoyl-[acp] <=> (3R)-3-Hydroxydodecanoyl-[acyl-carrier protein]. (3R)-3-Hydroxydodecanoyl-[acyl-carrier protein] + NADP+ <=> 3-Oxododecanoyl-[acp] + NADPH + H+ (R04964, EC 1.1.1.100). Catalysed by 3-oxoacyl-[acyl-carrier protein] reductase: N2K98_01130, N2K98_02610, N2K98_08170, N2K98_09085, N2K98_09180, N2K98_10960, fabG, N2K98_16115.
  Dodecanoyl-[acyl-carrier protein] + Malonyl-[acyl-carrier protein] <=> 3-Oxotetradecanoyl-[acp]. Dodecanoyl-[acyl-carrier protein] + Malonyl-[acyl-carrier protein] <=> 3-Oxotetradecanoyl-[acp] + CO2 + Acyl-carrier protein (R04726, EC 2.3.1.179). Catalysed by 3-oxoacyl-[acyl-carrier-protein] synthase II: fabF.
  3-Oxotetradecanoyl-[acp] <=> (3R)-3-Hydroxytetradecanoyl-[acyl-carrier protein]. (3R)-3-Hydroxytetradecanoyl-[acyl-carrier protein] + NADP+ <=> 3-Oxotetradecanoyl-[acp] + NADPH + H+ (R04566, EC 1.1.1.100). Catalysed by 3-oxoacyl-[acyl-carrier protein] reductase: N2K98_01130, N2K98_02610, N2K98_08170, N2K98_09085, N2K98_09180, N2K98_10960, fabG, N2K98_16115.
  Tetradecanoyl-[acp] + Malonyl-[acyl-carrier protein] <=> 3-Oxohexadecanoyl-[acp]. Tetradecanoyl-[acp] + Malonyl-[acyl-carrier protein] <=> 3-Oxohexadecanoyl-[acp] + CO2 + Acyl-carrier protein (R04968, EC 2.3.1.179). Catalysed by 3-oxoacyl-[acyl-carrier-protein] synthase II: fabF.
  3-Oxohexadecanoyl-[acp] <=> (3R)-3-Hydroxypalmitoyl-[acyl-carrier protein]. (3R)-3-Hydroxypalmitoyl-[acyl-carrier protein] + NADP+ <=> 3-Oxohexadecanoyl-[acp] + NADPH + H+ (R04543, EC 1.1.1.100). Catalysed by 3-oxoacyl-[acyl-carrier protein] reductase: N2K98_01130, N2K98_02610, N2K98_08170, N2K98_09085, N2K98_09180, N2K98_10960, fabG, N2K98_16115.
  3-Hydroxypropionyl-CoA <=> Propenoyl-CoA. 3-Hydroxypropionyl-CoA <=> Propenoyl-CoA + H2O (R03045, EC 4.2.1.17). Catalysed by enoyl-CoA hydratase: N2K98_11975.
  Propanoyl-CoA <=> (S)-Methylmalonyl-CoA. ATP + Propanoyl-CoA + HCO3- <=> ADP + Orthophosphate + (S)-Methylmalonyl-CoA (R01859, EC 6.4.1.3). Catalysed by acetyl-CoA/propionyl-CoA/long-chain acyl-CoA carboxylase, biotin carboxylase, biotin carboxyl carrier protein: N2K98_03180, N2K98_05010; propionyl-CoA/long-chain acyl-CoA carboxylase carboxyl transferase subunit: N2K98_05040.
  Catechol <=> 2-Hydroxymuconate semialdehyde. Catechol + Oxygen <=> 2-Hydroxymuconate semialdehyde (R00816, EC 1.13.11.2). Catalysed by catechol 2,3-dioxygenase: N2K98_11025.
  4-Methylcatechol <=> 2-Hydroxy-5-methyl-cis,cis-muconic semialdehyde. 4-Methylcatechol + Oxygen <=> 2-Hydroxy-5-methyl-cis,cis-muconic semialdehyde (R05295, EC 1.13.11.2). Catalysed by catechol 2,3-dioxygenase: N2K98_11025.
  OPC8-CoA <=> trans-2-Enoyl-OPC8-CoA. OPC8-CoA + FAD <=> trans-2-Enoyl-OPC8-CoA + FADH2 (R07888, EC 1.3.3.6). Catalysed by acyl-CoA oxidase: N2K98_09165.
  3-Oxo-OPC8-CoA <=> OPC6-CoA. OPC6-CoA + Acetyl-CoA <=> CoA + 3-Oxo-OPC8-CoA (R07891, EC 2.3.1.16). Catalysed by acetyl-CoA acyltransferase: N2K98_07330.
  OPC6-CoA <=> trans-2-Enoyl-OPC6-CoA. OPC6-CoA + FAD <=> trans-2-Enoyl-OPC6-CoA + FADH2 (R07892, EC 1.3.3.6). Catalysed by acyl-CoA oxidase: N2K98_09165.
  3-Oxo-OPC6-CoA <=> OPC4-CoA. OPC4-CoA + Acetyl-CoA <=> CoA + 3-Oxo-OPC6-CoA (R07895, EC 2.3.1.16). Catalysed by acetyl-CoA acyltransferase: N2K98_07330.
  OPC4-CoA <=> trans-2-Enoyl-OPC4-CoA. OPC4-CoA + FAD <=> trans-2-Enoyl-OPC4-CoA + FADH2 (R07896, EC 1.3.3.6). Catalysed by acyl-CoA oxidase: N2K98_09165.
  3-Oxo-OPC4-CoA <=> (+)-7-Isojasmonic acid CoA. (+)-7-Isojasmonic acid CoA + Acetyl-CoA <=> CoA + 3-Oxo-OPC4-CoA (R07899, EC 2.3.1.16). Catalysed by acetyl-CoA acyltransferase: N2K98_07330.
  Pyruvate <=> Oxaloacetate. ATP + Pyruvate + HCO3- <=> ADP + Orthophosphate + Oxaloacetate (R00344, EC 6.4.1.1). Catalysed by pyruvate carboxylase: N2K98_06725.
  2-Oxoglutarate <=> L-Glutamate. L-Glutamate + NADP+ + H2O <=> 2-Oxoglutarate + Ammonia + NADPH + H+ (R00248, EC 1.4.1.13, 1.4.1.4). Catalysed by glutamate dehydrogenase (NADP+): gdhA (N2K98_14325); glutamate synthase (NADPH) large chain: gltB (N2K98_08110); glutamate synthase (NADPH) small chain: N2K98_08115.
  D-Erythrose 4-phosphate + Glycerone phosphate <=> Sedoheptulose 1,7-bisphosphate. Sedoheptulose 1,7-bisphosphate <=> Glycerone phosphate + D-Erythrose 4-phosphate (R01829, EC 4.1.2.13). Catalysed by fructose-bisphosphate aldolase, class II: fbaA, N2K98_06555.
  5'-Methylthioadenosine <=> S-Methyl-5-thio-D-ribose 1-phosphate. 5'-Methylthioadenosine + Orthophosphate <=> Adenine + S-Methyl-5-thio-D-ribose 1-phosphate (R01402, EC 2.4.2.28). Catalysed by purine-nucleoside/S-methyl-5'-thioadenosine phosphorylase / adenosine deaminase: N2K98_06865.
  Uroporphyrinogen III <=> Precorrin 2. 2 S-Adenosyl-L-methionine + Uroporphyrinogen III <=> 2 S-Adenosyl-L-homocysteine + Precorrin 2 (R03194, EC 2.1.1.107). Catalysed by uroporphyrinogen III methyltransferase / synthase: N2K98_12545.
  Dolichyl phosphate D-mannose + [Protein]-L-serine <=> (Man)1 (Ser/Thr)1. Dolichyl phosphate D-mannose + [Protein]-L-serine <=> Dolichyl phosphate + G13027 (R07620, EC 2.4.1.109). Catalysed by dolichyl-phosphate-mannose-protein mannosyltransferase: N2K98_04600.
  5-Aminopentanoate <=> 5-Oxopentanoate. 5-Aminopentanoate + 2-Oxoglutarate <=> 5-Oxopentanoate + L-Glutamate (R02274, EC 2.6.1.48). Catalysed by 4-aminobutyrate aminotransferase / (S)-3-amino-2-methylpropionate transaminase / 5-aminovalerate transaminase: gabT.
  5-Oxopentanoate <=> Glutarate. 5-Oxopentanoate + NAD+ + H2O <=> Glutarate + NADH + H+ (R02401, EC 1.2.1.20). Catalysed by succinate-semialdehyde dehydrogenase / glutarate-semialdehyde dehydrogenase: N2K98_04610, N2K98_15440.
  Glutaryl-CoA <=> Crotonoyl-CoA. Glutaryl-CoA + Electron-transferring flavoprotein <=> Crotonoyl-CoA + Reduced electron-transferring flavoprotein + CO2 (R02488, EC 1.3.8.6). Catalysed by glutaryl-CoA dehydrogenase: N2K98_01680, N2K98_03575, N2K98_05790, N2K98_08440, N2K98_11985, N2K98_16870.
  L-2-Aminoadipate <=> 2-Oxoadipate. L-2-Aminoadipate + 2-Oxoglutarate <=> 2-Oxoadipate + L-Glutamate (R01939, EC 2.6.1.39). Catalysed by 2-aminoadipate transaminase: N2K98_16480.
  D-Glycerate <=> 2-Phospho-D-glycerate. D-Glycerate + ATP <=> 2-Phospho-D-glycerate + ADP (R08572, EC 2.7.1.165). Catalysed by glycerate 2-kinase: N2K98_00325.
  2-Phosphoglycolate <=> Glycolate. 2-Phosphoglycolate + H2O <=> Glycolate + Orthophosphate (R01334, EC 3.1.3.18). Catalysed by phosphoglycolate phosphatase: N2K98_08895.
  Glycolate + Oxygen <=> Glyoxylate + Hydrogen peroxide (R00475, EC 1.1.3.15). Catalysed by glycolate dehydrogenase FAD-linked subunit: N2K98_02395.
  Glyoxylate + L-Glutamate <=> 2-Oxoglutarate + Glycine. Glycine + 2-Oxoglutarate <=> Glyoxylate + L-Glutamate (R00372, EC 2.6.1.-). Catalysed by 2-aminoadipate transaminase: N2K98_16480.
  Glyoxylate <=> Glycine. L-Alanine + Glyoxylate <=> Pyruvate + Glycine (R00369, EC 2.6.1.-). Catalysed by 2-aminoadipate transaminase: N2K98_16480.
  Malonyl-[acp] methyl ester <=> 3-Ketoglutaryl-[acp] methyl ester. Malonyl-[acp] methyl ester + Malonyl-[acyl-carrier protein] <=> 3-Ketoglutaryl-[acp] methyl ester + CO2 + Acyl-carrier protein (R10115, EC 2.3.1.179). Catalysed by 3-oxoacyl-[acyl-carrier-protein] synthase II: fabF.
  3-Ketoglutaryl-[acp] methyl ester <=> 3-Hydroxyglutaryl-[acp] methyl ester. 3-Ketoglutaryl-[acp] methyl ester + NADPH + H+ <=> 3-Hydroxyglutaryl-[acp] methyl ester + NADP+ (R10116, EC 1.1.1.100). Catalysed by 3-oxoacyl-[acyl-carrier protein] reductase: N2K98_01130, N2K98_02610, N2K98_08170, N2K98_09085, N2K98_09180, N2K98_10960, fabG, N2K98_16115.
  Glutaryl-[acp] methyl ester <=> 3-Ketopimeloyl-[acp] methyl ester. Glutaryl-[acp] methyl ester + Malonyl-[acyl-carrier protein] <=> 3-Ketopimeloyl-[acp] methyl ester + CO2 + Acyl-carrier protein (R10119, EC 2.3.1.179). Catalysed by 3-oxoacyl-[acyl-carrier-protein] synthase II: fabF.
  3-Ketopimeloyl-[acp] methyl ester <=> 3-Hydroxypimeloyl-[acp] methyl ester. 3-Ketopimeloyl-[acp] methyl ester + NADPH + H+ <=> 3-Hydroxypimeloyl-[acp] methyl ester + NADP+ (R10120, EC 1.1.1.100). Catalysed by 3-oxoacyl-[acyl-carrier protein] reductase: N2K98_01130, N2K98_02610, N2K98_08170, N2K98_09085, N2K98_09180, N2K98_10960, fabG, N2K98_16115.
  Riboflavin <=> FMN. ATP + Riboflavin <=> ADP + FMN (R00549, EC 2.7.1.26). Catalysed by riboflavin kinase / FMN adenylyltransferase: N2K98_06060.
  FMN <=> FAD. ATP + FMN <=> Diphosphate + FAD (R00161, EC 2.7.7.2). Catalysed by riboflavin kinase / FMN adenylyltransferase: N2K98_06060.
  Thiamin monophosphate <=> Thiamin diphosphate. ATP + Thiamin monophosphate <=> ADP + Thiamin diphosphate (R00617, EC 2.7.4.16). Catalysed by thiamine-monophosphate kinase: thiL (N2K98_11235).
  2-Methoxy-6-all-trans-polyprenyl-1,4-benzoquinol <=> 5-Methoxy-2-methyl-3-(all-trans-polyprenyl)benzene-1,4-diol. S-Adenosyl-L-methionine + 2-Methoxy-6-all-trans-polyprenyl-1,4-benzoquinol <=> S-Adenosyl-L-homocysteine + 5-Methoxy-2-methyl-3-(all-trans-polyprenyl)benzene-1,4-diol (R09737, EC 2.1.1.201). Catalysed by demethylmenaquinone methyltransferase / 2-methoxy-6-polyprenyl-1,4-benzoquinol methylase: N2K98_13955.
  UDP-glucose <=> UDP-glucuronate. UDP-glucose + H2O + 2 NAD+ <=> UDP-glucuronate + 2 NADH + 2 H+ (R00286, EC 1.1.1.22). Catalysed by UDPglucose 6-dehydrogenase: N2K98_04805.
  Xylitol <=> D-Xylulose. Xylitol + NAD+ <=> D-Xylulose + NADH + H+ (R01896, EC 1.1.1.14). Catalysed by L-iditol 2-dehydrogenase: N2K98_15015.
  D-Xylulose <=> D-Xylulose 5-phosphate. ATP + D-Xylulose <=> ADP + D-Xylulose 5-phosphate (R01639, EC 2.7.1.17). Catalysed by xylulokinase: N2K98_03715.
  N1-(5-Phospho-alpha-D-ribosyl)-5,6-dimethylbenzimidazole <=> alpha-Ribazole. N1-(5-Phospho-alpha-D-ribosyl)-5,6-dimethylbenzimidazole + H2O <=> alpha-Ribazole + Orthophosphate (R04594, EC 3.1.3.73). Catalysed by ribonuclease H / adenosylcobalamin/alpha-ribazole phosphatase: N2K98_10810.
  L-Tryptophan <=> L-Formylkynurenine. L-Tryptophan + Oxygen <=> L-Formylkynurenine (R00678, EC 1.13.11.11). Catalysed by tryptophan 2,3-dioxygenase: N2K98_14735.
  3-Hydroxy-L-kynurenine <=> 3-Hydroxyanthranilate. 3-Hydroxy-L-kynurenine + H2O <=> 3-Hydroxyanthranilate + L-Alanine (R02668, EC 3.7.1.3). Catalysed by kynureninase: N2K98_09190.
  Nicotinate D-ribonucleotide <=> Deamino-NAD+. ATP + Nicotinate D-ribonucleotide <=> Diphosphate + Deamino-NAD+ (R03005, EC 2.7.7.1, 2.7.7.18). Catalysed by nicotinate-nucleotide adenylyltransferase: nadD (N2K98_10520); HTH-type transcriptional regulator, transcriptional repressor of NAD biosynthesis genes: N2K98_10485.
  Deamino-NAD+ <=> NAD+. ATP + Deamino-NAD+ + Ammonia <=> AMP + Diphosphate + NAD+ (R00189, EC 6.3.1.5). Catalysed by NAD+ synthase: nadE (N2K98_00825).
  L-Galactose <=> L-Galactono-1,4-lactone. L-Galactose + NAD+ <=> L-Galactono-1,4-lactone + NADH + H+ (R07675, EC 1.1.1.122). Catalysed by D-threo-aldose 1-dehydrogenase: N2K98_06415.
  Oxaloacetate <=> L-Aspartate. L-Aspartate + 2-Oxoglutarate <=> Oxaloacetate + L-Glutamate (R00355, EC 2.6.1.1). Catalysed by aspartate aminotransferase: N2K98_06035, N2K98_13535.
  Pyruvate <=> L-Alanine. L-Alanine + 2-Oxoglutarate <=> Pyruvate + L-Glutamate (R00258, EC 2.6.1.2). Catalysed by alanine-synthesizing transaminase: N2K98_12870.
  (6Z,9Z,12Z,15Z,18Z,21Z)-Tetracosahexaenoyl-CoA => (2E,6Z,9Z,12Z,15Z,18Z,21Z)-Tetracosaheptaenoyl-CoA. (6Z,9Z,12Z,15Z,18Z,21Z)-Tetracosahexaenoyl-CoA + Oxygen <=> (2E,6Z,9Z,12Z,15Z,18Z,21Z)-Tetracosaheptaenoyl-CoA + Hydrogen peroxide (R07934, EC 1.3.3.6). Catalysed by acyl-CoA oxidase: N2K98_09165.
  (6Z,9Z,12Z,15Z,18Z)-Tetracosapentaenoyl-CoA => (2E,6Z,9Z,12Z,15Z,18Z)-Tetracosahexaenoyl-CoA. (6Z,9Z,12Z,15Z,18Z)-Tetracosapentaenoyl-CoA + Oxygen <=> (2E,6Z,9Z,12Z,15Z,18Z)-Tetracosahexaenoyl-CoA + Hydrogen peroxide (R07950, EC 1.3.3.6). Catalysed by acyl-CoA oxidase: N2K98_09165.
  N-Acetyl-L-citrulline <=> L-Citrulline. N-Acetyl-L-citrulline + H2O <=> Acetate + L-Citrulline (R09107, EC 3.5.1.16). Catalysed by acetylornithine deacetylase: argE.
  Anthraniloyl-CoA <=> 2-Methylquinolin-4-ol. Anthraniloyl-CoA + 2 Malonyl-CoA <=> 2-Methylquinolin-4-ol + 3 CO2 + 3 CoA (R12049, EC 2.3.1.-). Catalysed by acyl carrier protein: N2K98_10920.
  Indoleglycerol phosphate <=> Indole. Indoleglycerol phosphate <=> Indole + D-Glyceraldehyde 3-phosphate (R02340, EC 4.2.1.20). Catalysed by tryptophan synthase alpha chain: trpA; tryptophan synthase beta chain: trpB.
  Acetate <=> Acetyl-CoA. ATP + Acetate + CoA <=> AMP + Diphosphate + Acetyl-CoA (R00235, EC 6.2.1.1). Catalysed by acetyl-CoA synthetase: acs (N2K98_00945), acs (N2K98_14470), N2K98_15250.
  L-Gulonate <=> L-Gulono-1,4-lactone. L-Gulono-1,4-lactone + H2O <=> L-Gulonate (R02933, EC 3.1.1.17). Catalysed by gluconolactonase: N2K98_15480.
  2-Amino-3-carboxymuconate semialdehyde <=> 2-Aminomuconate semialdehyde. 2-Amino-3-carboxymuconate semialdehyde <=> 2-Aminomuconate semialdehyde + CO2 (R04323, EC 4.1.1.45). Catalysed by aminocarboxymuconate-semialdehyde decarboxylase: N2K98_15800.
  5,10-Methylenetetrahydrofolate <=> 5-Methyltetrahydrofolate. 5-Methyltetrahydrofolate + NAD+ <=> 5,10-Methylenetetrahydrofolate + NADH + H+ (R07168, EC 1.5.1.54). Catalysed by methylenetetrahydrofolate reductase (NADH): N2K98_03885.
  2-Oxo-3-hydroxy-4-phosphobutanoate <=> O-Phospho-4-hydroxy-L-threonine. O-Phospho-4-hydroxy-L-threonine + 2-Oxoglutarate <=> 2-Oxo-3-hydroxy-4-phosphobutanoate + L-Glutamate (R05085, EC 2.6.1.52). Catalysed by phosphoserine aminotransferase: serC.
  Pyridoxine phosphate <=> Pyridoxal phosphate. Pyridoxine phosphate + Oxygen <=> Hydrogen peroxide + Pyridoxal phosphate (R00278, EC 1.4.3.5). Catalysed by pyridoxamine 5'-phosphate oxidase: N2K98_06395.
  D-Galactonate <=> 2-Dehydro-3-deoxy-D-galactonate. D-Galactonate <=> 2-Dehydro-3-deoxy-D-galactonate + H2O (R03033, EC 4.2.1.6). Catalysed by galactonate dehydratase: dgoD (N2K98_05255).
  Thiamin monophosphate <=> Thiamine. Thiamin monophosphate + H2O <=> Thiamine + Orthophosphate (R02135, EC 3.1.3.100). Catalysed by ribosome biogenesis GTPase / thiamine phosphate phosphatase: N2K98_12010.
  2-trans,6-trans-Farnesal <=> Farnesoic acid. 2-trans,6-trans-Farnesal + NAD+ + H2O <=> Farnesoic acid + NADH + H+ (R08146, EC 1.2.1.3). Catalysed by aldehyde dehydrogenase (NAD+): N2K98_00340.
  3-Ureidopropionate <=> beta-Alanine. 3-Ureidopropionate + H2O <=> beta-Alanine + CO2 + Ammonia (R00905, EC 3.5.1.6). Catalysed by beta-ureidopropionase / N-carbamoyl-L-amino-acid hydrolase: N2K98_05305.
  (R)-3-Ureidoisobutyrate <=> (R)-3-Amino-2-methylpropanoate. (R)-3-Ureidoisobutyrate + H2O <=> (R)-3-Amino-2-methylpropanoate + CO2 + Ammonia (R04666, EC 3.5.1.6). Catalysed by beta-ureidopropionase / N-carbamoyl-L-amino-acid hydrolase: N2K98_05305.
  L-Threonine <=> 2-Oxobutanoate. L-Threonine <=> 2-Oxobutanoate + Ammonia (R00996, EC 4.3.1.19). Catalysed by threonine dehydratase: ilvA (N2K98_04420).
  Ammonia <=> L-Glutamine. ATP + L-Glutamate + Ammonia <=> ADP + Orthophosphate + L-Glutamine (R00253, EC 6.3.1.2). Catalysed by glutamine synthetase: N2K98_06935, glnA (N2K98_06995).
  Very-long-chain acyl-CoA <=> Very-long-chain alpha-carboxyacyl-CoA. ATP + Very-long-chain acyl-CoA + HCO3- <=> ADP + Orthophosphate + Very-long-chain alpha-carboxyacyl-CoA (R13256, EC 6.4.1.-). Catalysed by acetyl-CoA/propionyl-CoA/long-chain acyl-CoA carboxylase, biotin carboxylase, biotin carboxyl carrier protein: N2K98_03180, N2K98_05010; propionyl-CoA/long-chain acyl-CoA carboxylase carboxyl transferase subunit: N2K98_05040.
  L-Arginine <=> L-Ornithine + Urea. L-Arginine + H2O <=> L-Ornithine + Urea (R00551, EC 3.5.3.1). Catalysed by arginase: N2K98_08635.
  Propanoyl-CoA <=> Propenoyl-CoA. Propanoyl-CoA + Oxygen <=> Propenoyl-CoA + Hydrogen peroxide (R12356, EC 1.3.3.6). Catalysed by acyl-CoA oxidase: N2K98_09165.
  3-Oxopropanoate <=> Acetyl-CoA. 3-Oxopropanoate + CoA + NAD+ <=> Acetyl-CoA + CO2 + NADH + H+ (R00705, EC 1.2.1.18, 1.2.1.27). Catalysed by malonate-semialdehyde dehydrogenase (acetylating) / methylmalonate-semialdehyde dehydrogenase: N2K98_11960.
  3-Oxopropanoate <=> Acetyl-CoA. 3-Oxopropanoate + CoA + NADP+ <=> Acetyl-CoA + CO2 + NADPH + H+ (R00706, EC 1.2.1.18). Catalysed by malonate-semialdehyde dehydrogenase (acetylating) / methylmalonate-semialdehyde dehydrogenase: N2K98_11960.
  O-Phospho-L-homoserine <=> L-Threonine. O-Phospho-L-homoserine + H2O <=> L-Threonine + Orthophosphate (R01466, EC 4.2.3.1). Catalysed by threonine synthase: thrC (N2K98_11775).
  Cyclohexane-1-carboxylate <=> Cyclohexane-1-carbonyl-CoA. Cyclohexane-1-carboxylate + CoA + ATP <=> Cyclohexane-1-carbonyl-CoA + AMP + Diphosphate (R05620, EC 6.2.1.-). Catalysed by cyclohexanecarboxylate-CoA ligase: aroA (N2K98_13385).
  D-Galacturonate <=> D-Tagaturonate (R01983, EC 5.3.1.12). Catalysed by glucuronate isomerase: uxaC.
  L-Serine <=> Pyruvate. L-Serine <=> Pyruvate + Ammonia (R00220, EC 4.3.1.17, 4.3.1.19). Catalysed by L-serine dehydratase: N2K98_16360; threonine dehydratase: ilvA.
  3-Aminopropanal <=> beta-Alanine. 3-Aminopropanal + NAD+ + H2O <=> beta-Alanine + NADH + H+ (R00904, EC 1.2.1.3). Catalysed by aldehyde dehydrogenase (NAD+): N2K98_00340.
  L-Aspartate <=> (2S)-2-Nitrobutanedioate. L-Aspartate + 3 NADPH + 3 H+ + 3 Oxygen <=> (2S)-2-Nitrobutanedioate + 3 NADP+ + 4 H2O (R12907, EC 1.14.13.248). Catalysed by L-aspartate N-monooxygenase (nitrosuccinate-forming): N2K98_01955.
  L-Glutamate + L-Cysteine <=> gamma-L-Glutamyl-L-cysteine. ATP + L-Glutamate + L-Cysteine <=> ADP + Orthophosphate + gamma-L-Glutamyl-L-cysteine (R00894, EC 6.3.2.2). Catalysed by glutamate---cysteine ligase / carboxylate-amine ligase: N2K98_12025, N2K98_13070.
  1D-myo-Inositol 3-phosphate <=> myo-Inositol. 1D-myo-Inositol 3-phosphate + H2O <=> myo-Inositol + Orthophosphate (R01187, EC 3.1.3.25). Catalysed by myo-inositol-1(or 4)-monophosphatase: N2K98_05190.
  N4-Acetylaminobutanal <=> 4-Acetamidobutanoate. N4-Acetylaminobutanal + NAD+ + H2O <=> 4-Acetamidobutanoate + NADH + H+ (R05050, EC 1.2.1.3). Catalysed by aldehyde dehydrogenase (NAD+): N2K98_00340.
  D-arabino-Hex-3-ulose 6-phosphate <=> D-Fructose 6-phosphate (R05339, EC 5.3.1.27). Catalysed by 6-phospho-3-hexuloisomerase: N2K98_09680.
